# Carbon metabolism - Lactobacillus sp. IBH004
KEGG pathway lach01200
Organism: Lactobacillus sp. IBH004 (Prokaryotes > Bacteria > Bacilli > Lactobacillus)
The steps and any description are KEGG's general ones. This genome's genes are matched to them by orthology.
Only part of this genome's gene assignments is listed here.
Class: Pathway map

Carbon metabolism is the most basic aspect of life. This map presents an overall view of central carbon metabolism, where the number of carbons is shown for each compound denoted by a circle, excluding a cofactor (CoA, CoM, THF, or THMPT) that is replaced by an asterisk. The map contains carbon utilization pathways of glycolysis (map00010), pentose phosphate pathway (map00030), and citrate cycle (map00020), and six known carbon fixation pathways (map00710 and map00720) as well as some pathways of methane metabolism (map00680). The six carbon fixation pathways are: (1) reductive pentose phosphate cycle (Calvin cycle) in plants and cyanobacteria that perform oxygenic photosynthesis, (2) reductive citrate cycle in photosynthetic green sulfur bacteria and some chemolithoautotrophs, (3) 3-hydroxypropionate bi-cycle in photosynthetic green nonsulfur bacteria, two variants of 4-hydroxybutyrate pathways in Crenarchaeota called (4) hydroxypropionate-hydroxybutyrate cycle and (5) dicarboxylate-hydroxybutyrate cycle, and (6) reductive acetyl-CoA pathway in methanogenic bacteria.

Glycolysis, core module involving three-carbon compounds (module M00002, complete in this genome)
Step 1: Glycerone phosphate <=> D-Glyceraldehyde 3-phosphate. D-Glyceraldehyde 3-phosphate <=> Glycerone phosphate (R01015, EC 5.3.1.1). Catalysed by triosephosphate isomerase (TIM): tpiA (LDX54_07675).
Step 2: D-Glyceraldehyde 3-phosphate <=> 3-Phospho-D-glyceroyl phosphate. D-Glyceraldehyde 3-phosphate + Orthophosphate + NAD+ <=> 3-Phospho-D-glyceroyl phosphate + NADH + H+ (R01061, EC 1.2.1.12). Catalysed by glyceraldehyde 3-phosphate dehydrogenase (phosphorylating): gap (LDX54_02365), gap (LDX54_07685).
Step 3: 3-Phospho-D-glyceroyl phosphate <=> 3-Phospho-D-glycerate. Reaction R01512.
Step 4: 3-Phospho-D-glycerate <=> 2-Phospho-D-glycerate. Reaction R01518.
Step 5: 2-Phospho-D-glycerate <=> Phosphoenolpyruvate. 2-Phospho-D-glycerate <=> Phosphoenolpyruvate + H2O (R00658, EC 4.2.1.11). Catalysed by enolase 1/2/3: eno (LDX54_05940).
Step 6: Phosphoenolpyruvate => Pyruvate. ATP + Pyruvate <=> ADP + Phosphoenolpyruvate (R00200, EC 2.7.1.40). Catalysed by pyruvate kinase: pyk (LDX54_06760).

Pentose phosphate pathway (Pentose phosphate cycle) (module M00004, partly present)
Step 1: beta-D-Glucose 6-phosphate => D-Glucono-1,5-lactone 6-phosphate. beta-D-Glucose 6-phosphate + NADP+ <=> D-Glucono-1,5-lactone 6-phosphate + NADPH + H+ (R02736, EC 1.1.1.363, 1.1.1.49). Catalysed by glucose-6-phosphate 1-dehydrogenase: zwf (LDX54_04790). Alternatively: beta-D-Glucose 6-phosphate + NAD+ <=> D-Glucono-1,5-lactone 6-phosphate + NADH + H+ (R10907, EC 1.1.1.363). Catalysed by glucose-6-phosphate 1-dehydrogenase: zwf.
Step 2: D-Glucono-1,5-lactone 6-phosphate => 6-Phospho-D-gluconate. Reaction R02035.
Step 3: 6-Phospho-D-gluconate => D-Ribulose 5-phosphate. 6-Phospho-D-gluconate + NADP+ <=> D-Ribulose 5-phosphate + CO2 + NADPH + H+ (R01528, EC 1.1.1.44). Catalysed by 6-phosphogluconate dehydrogenase: gndA (LDX54_01925). Alternatively: 6-Phospho-D-gluconate + NAD+ <=> D-Ribulose 5-phosphate + CO2 + NADH + H+ (R10221, EC 1.1.1.343). Catalysed by 6-phosphogluconate dehydrogenase: gndA.
Step 4: D-Ribulose 5-phosphate <=> D-Xylulose 5-phosphate (R01529, EC 5.1.3.1). Catalysed by ribulose-phosphate 3-epimerase: rpe (LDX54_05540).
Step 5: From the product of step 3: D-Ribulose 5-phosphate <=> D-Ribose 5-phosphate. D-Ribose 5-phosphate <=> D-Ribulose 5-phosphate (R01056, EC 5.3.1.6). Catalysed by ribose 5-phosphate isomerase A: rpiA (LDX54_08440).
Step 6: D-Ribose 5-phosphate + D-Xylulose 5-phosphate <=> Sedoheptulose 7-phosphate + D-Glyceraldehyde 3-phosphate. Reaction R01641.
Step 7: Sedoheptulose 7-phosphate + D-Glyceraldehyde 3-phosphate <=> D-Erythrose 4-phosphate + D-Fructose 6-phosphate. Reaction R08575.
Step 8: D-Erythrose 4-phosphate + D-Xylulose 5-phosphate <=> D-Fructose 6-phosphate + D-Glyceraldehyde 3-phosphate. Reaction R01067.
Step 9: D-Fructose 6-phosphate <=> alpha-D-Glucose 6-phosphate. Reaction R13199.
Step 10: alpha-D-Glucose 6-phosphate => beta-D-Glucose 6-phosphate. Reaction R02739.

Further reactions
  D-Fructose 6-phosphate => D-Fructose 1,6-bisphosphate. ATP + D-Fructose 6-phosphate <=> ADP + D-Fructose 1,6-bisphosphate (R00756, EC 2.7.1.11). Catalysed by 6-phosphofructokinase 1: pfkA (LDX54_06765).
  Acetyl phosphate <=> Acetyl-CoA. Acetyl-CoA + Orthophosphate <=> CoA + Acetyl phosphate (R00230, EC 2.3.1.8). Catalysed by phosphate acetyltransferase: pta (LDX54_07625).
  Formate + Tetrahydrofolate => 10-Formyltetrahydrofolate. Tetrahydrofolate + Formate + ATP <=> ADP + Orthophosphate + 10-Formyltetrahydrofolate (R00943, EC 6.3.4.3). Catalysed by formate--tetrahydrofolate ligase: LDX54_06535.

Modules complete in this genome
  Formaldehyde assimilation, ribulose monophosphate pathway (M00345)
  Glycolysis, core module involving three-carbon compounds (M00002)
  Phosphate acetyltransferase-acetate kinase pathway, acetyl-CoA => acetate (M00579)
  Pentose phosphate pathway, archaea, fructose-6P => ribose-5P (M00580)
